Methane metabolism in Lactiplantibacillus plantarum
Subsystem of Lactobacillus plantarum strain NAB2 (Tjmoutinho/Lactobacillus), a genome-scale metabolic model of Lactiplantibacillus plantarum. It holds 3 reactions and 8 genes.
The model file names no subsystems; reactions are grouped by the subsystem or pathway that their identifiers have in BiGG, VMH, KEGG or MetaCyc, so a group may be only a fragment of its pathway.

1. ATP:D-fructose-6-phosphate 1-phosphotransferase (rxn00545_c), EC 2.7.1.11
   ATP + D-fructose-6-phosphate <=> ADP + H+ + D-fructose-1,6-bisphosphate  (cytosol)
   Genes: 1590_._200_._peg_._1215 or (1590_._200_._peg_._1766 or 1590_._200_._peg_._3140)

2. D-Fructose-1,6-bisphosphate 1-phosphohydrolase (rxn00549_c), EC 3.1.3.11
   H2O + D-fructose-1,6-bisphosphate => Phosphate + D-fructose-6-phosphate  (cytosol)
   Genes: (1590_._200_._peg_._2898 or 1590_._200_._peg_._336 or 1590_._200_._peg_._375) or 1590_._200_._peg_._3279

3. D-fructose-1,6-bisphosphate D-glyceraldehyde-3-phosphate-lyase (glycerone-phosphate-forming) (rxn00786_c), EC 4.1.2.13
   D-fructose-1,6-bisphosphate <=> Glycerone-phosphate + Glyceraldehyde3-phosphate  (cytosol)
   Genes: 1590_._200_._peg_._3490